A KEGG organism pathway
Organism: Candidatus Sumerlaea chitinivorans (Prokaryotes > Bacteria > Bacteria incertae sedis > Sumerlaea)
Projected from a reference pathway through KEGG orthologs, so not all of it need apply to this organism.

[Reaction sequence 1]
Step 1: D-Fructose 6-phosphate + D-Glyceraldehyde 3-phosphate <=> D-Erythrose 4-phosphate + D-Xylulose 5-phosphate (R01067, EC 2.2.1.1). Catalysed by transketolase: BRCON_1023.
Step 2: D-Erythrose 4-phosphate + D-Fructose 6-phosphate <=> Sedoheptulose 7-phosphate + D-Glyceraldehyde 3-phosphate. Sedoheptulose 7-phosphate + D-Glyceraldehyde 3-phosphate <=> D-Erythrose 4-phosphate + D-Fructose 6-phosphate (R08575, EC 2.2.1.2). Catalysed by transaldolase / glucose-6-phosphate isomerase: BRCON_1022.
Step 3: Sedoheptulose 7-phosphate + D-Glyceraldehyde 3-phosphate <=> D-Ribose 5-phosphate + D-Xylulose 5-phosphate (R01641, EC 2.2.1.1). Catalysed by transketolase: BRCON_1023.
Step 4: D-Xylulose 5-phosphate <=> D-Ribulose 5-phosphate. D-Ribulose 5-phosphate <=> D-Xylulose 5-phosphate (R01529, EC 5.1.3.1). Catalysed by ribulose-phosphate 3-epimerase: BRCON_0763.
Step 5: D-Ribulose 5-phosphate <=> D-Ribose 5-phosphate. D-Ribose 5-phosphate <=> D-Ribulose 5-phosphate (R01056, EC 5.3.1.6). Catalysed by ribose 5-phosphate isomerase B: BRCON_0791, BRCON_2839.

[Reaction sequence 2]
Step 1: Acetyl-CoA <=> Acetyl phosphate. Acetyl-CoA + Orthophosphate <=> CoA + Acetyl phosphate (R00230, EC 2.3.1.8). Catalysed by phosphate acetyltransferase: BRCON_0060, BRCON_2778.
Step 2: Acetyl phosphate <=> Acetate. ATP + Acetate <=> ADP + Acetyl phosphate (R00315, EC 2.7.2.1). Catalysed by acetate kinase: BRCON_1138.

[Reaction sequence 3]
Step 1: Phosphoenolpyruvate + CO2 <=> Oxaloacetate. Orthophosphate + Oxaloacetate <=> H2O + Phosphoenolpyruvate + CO2 (R00345, EC 4.1.1.31). Catalysed by phosphoenolpyruvate carboxylase: BRCON_2233.
Step 2: Oxaloacetate <=> (S)-Malate. (S)-Malate + NAD+ <=> Oxaloacetate + NADH + H+ (R00342, EC 1.1.1.37). Catalysed by malate dehydrogenase: BRCON_1620.

[Reaction sequence 4]
Step 1: (S)-Malate <=> Pyruvate + CO2. (S)-Malate + NADP+ <=> Pyruvate + CO2 + NADPH + H+ (R00216, EC 1.1.1.40). Catalysed by malate dehydrogenase (oxaloacetate-decarboxylating)(NADP+): BRCON_0176.
Step 2: Pyruvate <=> Phosphoenolpyruvate. ATP + Pyruvate + Orthophosphate <=> AMP + Phosphoenolpyruvate + Diphosphate (R00206, EC 2.7.9.1). Catalysed by pyruvate, orthophosphate dikinase: BRCON_2015.

[Reaction sequence 5 (genes listed for only part of it)]
Step 1: Acetyl-CoA <=> Pyruvate. 2 Reduced ferredoxin + Acetyl-CoA + CO2 + 2 H+ <=> 2 Oxidized ferredoxin + Pyruvate + CoA (R01196, EC 1.2.7.1, 1.2.7.11). Catalysed by 2-oxoglutarate/2-oxoacid ferredoxin oxidoreductase subunit alpha: BRCON_0565, BRCON_2548; 2-oxoglutarate/2-oxoacid ferredoxin oxidoreductase subunit beta: BRCON_0564, BRCON_2549; pyruvate-ferredoxin/flavodoxin oxidoreductase: BRCON_0448. Alternatively: Pyruvate + CoA + Oxidized flavodoxin <=> Acetyl-CoA + CO2 + Reduced flavodoxin (R10866, EC 1.2.8.1). Catalysed by pyruvate-ferredoxin/flavodoxin oxidoreductase: BRCON_0448.
Step 2: Pyruvate <=> Phosphoenolpyruvate. Reaction R00206 (BRCON_2015), as in step 2 of reaction sequence 4.
Step 3: Phosphoenolpyruvate <=> Oxaloacetate. Reaction R00345 (BRCON_2233), as in step 1 of reaction sequence 3.
Step 4: Oxaloacetate <=> (S)-Malate. Reaction R00342 (BRCON_1620), as in step 2 of reaction sequence 3.
Step 5: (S)-Malate <=> Fumarate. (S)-Malate <=> Fumarate + H2O (R01082, EC 4.2.1.2). Catalysed by fumarate hydratase, class II: BRCON_2446.
Step 6: Fumarate <=> Succinate. Quinone + Succinate <=> Hydroquinone + Fumarate (R02164, EC 1.3.5.1). Catalysed by succinate dehydrogenase flavoprotein subunit: BRCON_1396; succinate dehydrogenase iron-sulfur subunit: BRCON_0509; succinate dehydrogenase cytochrome b subunit: BRCON_0021, BRCON_0589.
Step 7: Succinate <=> Succinyl-CoA. ATP + Succinate + CoA <=> ADP + Orthophosphate + Succinyl-CoA (R00405, EC 6.2.1.5). Catalysed by succinyl-CoA synthetase alpha subunit: BRCON_2108; succinyl-CoA synthetase beta subunit: BRCON_0743.
Step 8: Succinyl-CoA <=> 2-Oxoglutarate. 2 Reduced ferredoxin + Succinyl-CoA + CO2 + 2 H+ <=> 2 Oxidized ferredoxin + 2-Oxoglutarate + CoA (R01197, EC 1.2.7.11, 1.2.7.3). Catalysed by 2-oxoglutarate/2-oxoacid ferredoxin oxidoreductase subunit alpha: BRCON_0565, BRCON_2548; 2-oxoglutarate/2-oxoacid ferredoxin oxidoreductase subunit beta: BRCON_0564, BRCON_2549.
Step 9: 2-Oxoglutarate <=> Isocitrate. Isocitrate + NADP+ <=> 2-Oxoglutarate + CO2 + NADPH + H+ (R00267, EC 1.1.1.42). Catalysed by isocitrate dehydrogenase: BRCON_1006.
Step 10: Isocitrate <=> cis-Aconitate. Isocitrate <=> cis-Aconitate + H2O (R01900, EC 4.2.1.3). Catalysed by aconitate hydratase: BRCON_1664.
Step 11: cis-Aconitate <=> Citrate. Citrate <=> cis-Aconitate + H2O (R01325, EC 4.2.1.3). Catalysed by aconitate hydratase: BRCON_1664.
Step 12: Citrate <=> (3S)-Citryl-CoA. Reaction R01322. No gene is listed for this step.
Step 13: (3S)-Citryl-CoA <=> Oxaloacetate + Acetyl-CoA. Reaction R00354. No gene is listed for this step.

[Reaction sequence 6 (genes listed for only part of it)]
Step 1: CO2 + D-Ribulose 1,5-bisphosphate <=> 3-Phospho-D-glycerate. Reaction R00024. No gene is listed for this step.
Step 2: 3-Phospho-D-glycerate <=> 3-Phospho-D-glyceroyl phosphate. ATP + 3-Phospho-D-glycerate <=> ADP + 3-Phospho-D-glyceroyl phosphate (R01512, EC 2.7.2.3). Catalysed by phosphoglycerate kinase: BRCON_0645.
Step 3: 3-Phospho-D-glyceroyl phosphate <=> D-Glyceraldehyde 3-phosphate. D-Glyceraldehyde 3-phosphate + Orthophosphate + NAD+ <=> 3-Phospho-D-glyceroyl phosphate + NADH + H+ (R01061, EC 1.2.1.12). Catalysed by glyceraldehyde 3-phosphate dehydrogenase (phosphorylating): BRCON_0875.
Step 4: D-Glyceraldehyde 3-phosphate <=> Glycerone phosphate (R01015, EC 5.3.1.1). Catalysed by triosephosphate isomerase (TIM): BRCON_0876.
Step 5: D-Glyceraldehyde 3-phosphate + Glycerone phosphate <=> D-Fructose 1,6-bisphosphate. D-Fructose 1,6-bisphosphate <=> Glycerone phosphate + D-Glyceraldehyde 3-phosphate (R01068, EC 4.1.2.13). Catalysed by fructose-bisphosphate aldolase, class II: BRCON_1954.
Step 6: D-Fructose 1,6-bisphosphate <=> D-Fructose 6-phosphate. Reaction R00762. No gene is listed for this step.
Step 7: D-Fructose 6-phosphate + D-Glyceraldehyde 3-phosphate <=> D-Erythrose 4-phosphate + D-Xylulose 5-phosphate. Reaction R01067 (BRCON_1023), as in step 1 of reaction sequence 1.
Step 8: D-Erythrose 4-phosphate + Glycerone phosphate <=> Sedoheptulose 1,7-bisphosphate. Sedoheptulose 1,7-bisphosphate <=> Glycerone phosphate + D-Erythrose 4-phosphate (R01829, EC 4.1.2.13). Catalysed by fructose-bisphosphate aldolase, class II: BRCON_1954.
Step 9: From the product of step 7: D-Erythrose 4-phosphate + D-Fructose 6-phosphate <=> Sedoheptulose 7-phosphate + D-Glyceraldehyde 3-phosphate. Reaction R08575 (BRCON_1022), as in step 2 of reaction sequence 1.
Step 10: From the product of step 8: Sedoheptulose 1,7-bisphosphate <=> Sedoheptulose 7-phosphate. Reaction R01845. No gene is listed for this step.
Step 11: Sedoheptulose 7-phosphate + D-Glyceraldehyde 3-phosphate <=> D-Ribose 5-phosphate + D-Xylulose 5-phosphate. Reaction R01641 (BRCON_1023), as in step 3 of reaction sequence 1.
Step 12: D-Ribose 5-phosphate <=> D-Ribulose 5-phosphate. Reaction R01056 (BRCON_0791, BRCON_2839), as in step 5 of reaction sequence 1.
Step 13: From the product of step 11: D-Xylulose 5-phosphate <=> D-Ribulose 5-phosphate. Reaction R01529 (BRCON_0763), as in step 4 of reaction sequence 1.
Step 14: D-Ribulose 5-phosphate <=> D-Ribulose 1,5-bisphosphate. Reaction R01523. No gene is listed for this step.

[Reaction sequence 7 (genes listed for only part of it)]
Step 1: beta-D-Glucose 6-phosphate <=> D-Glucono-1,5-lactone 6-phosphate. Reaction R02736 or R10907. No gene is listed for this step.
Step 2: D-Glucono-1,5-lactone 6-phosphate <=> 6-Phospho-D-gluconate. Reaction R02035. No gene is listed for this step.
Step 3: 6-Phospho-D-gluconate <=> D-Ribulose 5-phosphate. Reaction R01528 or R10221. No gene is listed for this step.
Step 4: D-Ribulose 5-phosphate <=> D-Xylulose 5-phosphate. Reaction R01529 (BRCON_0763), as in step 4 of reaction sequence 1.
Step 5: From the product of step 3: D-Ribulose 5-phosphate <=> D-Ribose 5-phosphate. Reaction R01056 (BRCON_0791, BRCON_2839), as in step 5 of reaction sequence 1.
Step 6: D-Ribose 5-phosphate + D-Xylulose 5-phosphate <=> Sedoheptulose 7-phosphate + D-Glyceraldehyde 3-phosphate. Reaction R01641 (BRCON_1023), as in step 3 of reaction sequence 1.
Step 7: Sedoheptulose 7-phosphate + D-Glyceraldehyde 3-phosphate <=> D-Erythrose 4-phosphate + D-Fructose 6-phosphate. Reaction R08575 (BRCON_1022), as in step 2 of reaction sequence 1.
Step 8: D-Erythrose 4-phosphate + D-Xylulose 5-phosphate <=> D-Fructose 6-phosphate + D-Glyceraldehyde 3-phosphate. Reaction R01067 (BRCON_1023), as in step 1 of reaction sequence 1.
Step 9: D-Fructose 6-phosphate <=> alpha-D-Glucose 6-phosphate. alpha-D-Glucose 6-phosphate <=> D-Fructose 6-phosphate (R13199, EC 5.3.1.9). Catalysed by transaldolase / glucose-6-phosphate isomerase: BRCON_1022.
Step 10: alpha-D-Glucose 6-phosphate <=> beta-D-Glucose 6-phosphate (R02739, EC 5.3.1.9). Catalysed by transaldolase / glucose-6-phosphate isomerase: BRCON_1022.

[Reaction sequence 8 (genes listed for only part of it)]
Step 1: Sulfate <=> Adenylyl sulfate. ATP + Sulfate <=> Diphosphate + Adenylyl sulfate (R00529, EC 2.7.7.4). Catalysed by sulfate adenylyltransferase: BRCON_2865.
Step 2: Adenylyl sulfate <=> 3'-Phosphoadenylyl sulfate. ATP + Adenylyl sulfate <=> ADP + 3'-Phosphoadenylyl sulfate (R00509, EC 2.7.1.25). Catalysed by adenylylsulfate kinase: BRCON_1694.
Step 3: 3'-Phosphoadenylyl sulfate <=> Sulfite. Thioredoxin + 3'-Phosphoadenylyl sulfate <=> Thioredoxin disulfide + Sulfite + Adenosine 3',5'-bisphosphate (R02021, EC 1.8.4.8). Catalysed by phosphoadenosine phosphosulfate reductase: BRCON_1157.
Step 4: Sulfite <=> Hydrogen sulfide. Reaction R00858 or R00859. No gene is listed for this step.

[Further reactions]
Acetyl-CoA <=> Malonyl-CoA. ATP + Acetyl-CoA + HCO3- <=> ADP + Orthophosphate + Malonyl-CoA (R00742, EC 6.4.1.2). Catalysed by acetyl-CoA carboxylase, biotin carboxylase subunit: BRCON_0712; acetyl-CoA carboxylase carboxyl transferase subunit alpha: BRCON_1497; acetyl-CoA carboxylase carboxyl transferase subunit beta: BRCON_1242; acetyl-CoA carboxylase biotin carboxyl carrier protein: BRCON_0711.
Acetoacetyl-CoA <=> Acetyl-CoA. 2 Acetyl-CoA <=> CoA + Acetoacetyl-CoA (R00238, EC 2.3.1.9). Catalysed by acetyl-CoA C-acetyltransferase: BRCON_2380.
Oxaloacetate + Acetyl-CoA <=> Citrate. Citrate + CoA <=> Acetyl-CoA + H2O + Oxaloacetate (R00351, EC 2.3.3.1). Catalysed by citrate synthase: BRCON_0447.
Isocitrate <=> Oxalosuccinate. Isocitrate + NADP+ <=> Oxalosuccinate + NADPH + H+ (R01899, EC 1.1.1.42). Catalysed by isocitrate dehydrogenase: BRCON_1006.
Oxalosuccinate <=> 2-Oxoglutarate. Oxalosuccinate <=> 2-Oxoglutarate + CO2 (R00268, EC 1.1.1.42). Catalysed by isocitrate dehydrogenase: BRCON_1006.
2-Oxoglutarate <=> L-Glutamate. L-Glutamate + NADP+ + H2O <=> 2-Oxoglutarate + Ammonia + NADPH + H+ (R00248, EC 1.4.1.13, 1.4.1.3, 1.4.1.4). Catalysed by glutamate dehydrogenase (NAD(P)+): BRCON_2002; glutamate dehydrogenase (NADP+): BRCON_0979; glutamate synthase (NADPH) small chain: BRCON_0997, BRCON_1782.
Glycine <=> L-Serine. 5,10-Methylenetetrahydrofolate + Glycine + H2O <=> Tetrahydrofolate + L-Serine (R00945, EC 2.1.2.1). Catalysed by glycine hydroxymethyltransferase: BRCON_0792.
Hydroxypyruvate <=> D-Glycerate. D-Glycerate + NAD+ <=> Hydroxypyruvate + NADH + H+ (R01388, EC 1.1.1.26). Catalysed by glyoxylate reductase: BRCON_0154.
D-Glycerate <=> 2-Phospho-D-glycerate. D-Glycerate + ATP <=> 2-Phospho-D-glycerate + ADP (R08572, EC 2.7.1.165). Catalysed by glycerate 2-kinase: BRCON_0053.
2-Phospho-D-glycerate <=> Phosphoenolpyruvate. 2-Phospho-D-glycerate <=> Phosphoenolpyruvate + H2O (R00658, EC 4.2.1.11). Catalysed by enolase 1/2/3: BRCON_0965.
Phenylacetic acid <=> Phenylacetyl-CoA. ATP + Phenylacetic acid + CoA <=> AMP + Diphosphate + Phenylacetyl-CoA (R02539, EC 6.2.1.30). Catalysed by phenylacetate-CoA ligase: BRCON_0939, BRCON_0941.
Coenzyme M 7-mercaptoheptanoylthreonine-phosphate heterodisulfide <=> Coenzyme B + Coenzyme M. Coenzyme B + Coenzyme M + 2 Oxidized ferredoxin <=> Coenzyme M 7-mercaptoheptanoylthreonine-phosphate heterodisulfide + 2 Reduced ferredoxin + 2 H+ (R11931, EC 1.8.7.3). Catalysed by heterodisulfide reductase subunit A2: BRCON_0020; heterodisulfide reductase subunit C2: BRCON_0022.
Coenzyme M 7-mercaptoheptanoylthreonine-phosphate heterodisulfide <=> Coenzyme B + Coenzyme M. Coenzyme B + Coenzyme M + 2 Coenzyme F420 + 2 Reduced ferredoxin + 2 H+ <=> Coenzyme M 7-mercaptoheptanoylthreonine-phosphate heterodisulfide + 2 Reduced coenzyme F420 + 2 Oxidized ferredoxin (R11928, EC 1.8.98.4). Catalysed by heterodisulfide reductase subunit A2: BRCON_0020; heterodisulfide reductase subunit C2: BRCON_0022.
Coenzyme M 7-mercaptoheptanoylthreonine-phosphate heterodisulfide <=> Coenzyme B + Coenzyme M. Coenzyme B + Coenzyme M + 2 Reduced ferredoxin + 2 H+ <=> Coenzyme M 7-mercaptoheptanoylthreonine-phosphate heterodisulfide + 2 Oxidized ferredoxin + 2 Hydrogen (R11943, EC 1.8.98.5). Catalysed by heterodisulfide reductase subunit A2: BRCON_0020; heterodisulfide reductase subunit C2: BRCON_0022; F420-non-reducing hydrogenase large subunit: BRCON_0017; F420-non-reducing hydrogenase iron-sulfur subunit: BRCON_0019; F420-non-reducing hydrogenase small subunit: BRCON_0018.
Coenzyme M 7-mercaptoheptanoylthreonine-phosphate heterodisulfide <=> Coenzyme B + Coenzyme M. Coenzyme B + Coenzyme M + 2 Reduced ferredoxin + 2 CO2 + 2 H+ <=> Coenzyme M 7-mercaptoheptanoylthreonine-phosphate heterodisulfide + 2 Oxidized ferredoxin + 2 Formate (R11944, EC 1.8.98.6). Catalysed by heterodisulfide reductase subunit A2: BRCON_0020; heterodisulfide reductase subunit C2: BRCON_0022; F420-non-reducing hydrogenase iron-sulfur subunit: BRCON_0019.
Nicotine <=> (S)-6-Hydroxynicotine. Nicotine + Acceptor + H2O <=> (S)-6-Hydroxynicotine + Reduced acceptor (R02860, EC 1.5.99.4). Catalysed by nicotine dehydrogenase subunit A: BRCON_2394.
(R)-Nicotine <=> (R)-6-Hydroxynicotine. (R)-Nicotine + Acceptor + H2O <=> (R)-6-Hydroxynicotine + Reduced acceptor (R07946, EC 1.5.99.4). Catalysed by nicotine dehydrogenase subunit A: BRCON_2394.
Acetate <=> Acetyl-CoA. ATP + Acetate + CoA <=> AMP + Diphosphate + Acetyl-CoA (R00235, EC 6.2.1.1). Catalysed by acetyl-CoA synthetase: BRCON_2034.
10-Formyltetrahydrofolate <=> 5,10-Methenyltetrahydrofolate. 5,10-Methenyltetrahydrofolate + H2O <=> 10-Formyltetrahydrofolate + H+ (R01655, EC 3.5.4.9). Catalysed by methylenetetrahydrofolate dehydrogenase (NADP+) / methenyltetrahydrofolate cyclohydrolase: BRCON_0156.
5,10-Methenyltetrahydrofolate <=> 5,10-Methylenetetrahydrofolate. 5,10-Methylenetetrahydrofolate + NADP+ <=> 5,10-Methenyltetrahydrofolate + NADPH (R01220, EC 1.5.1.5). Catalysed by methylenetetrahydrofolate dehydrogenase (NADP+) / methenyltetrahydrofolate cyclohydrolase: BRCON_0156.
5,10-Methylenetetrahydrofolate <=> 5-Methyltetrahydrofolate. 5-Methyltetrahydrofolate + NAD+ <=> 5,10-Methylenetetrahydrofolate + NADH + H+ (R07168, EC 1.5.1.54). Catalysed by methylenetetrahydrofolate reductase (NADH): BRCON_2171.
5-Amino-5-(4-hydroxybenzyl)-6-(D-ribitylimino)-5,6-dihydrouracil <=> 7,8-Didemethyl-8-hydroxy-5-deazariboflavin. 5-Amino-5-(4-hydroxybenzyl)-6-(D-ribitylimino)-5,6-dihydrouracil + S-Adenosyl-L-methionine <=> 7,8-Didemethyl-8-hydroxy-5-deazariboflavin + Ammonia + L-Methionine + 5'-Deoxyadenosine (R12162, EC 4.3.1.32). Catalysed by 7,8-didemethyl-8-hydroxy-5-deazariboflavin synthase: BRCON_2185.
(2R)-3-Sulfolactate <=> 3-Sulfopyruvate. (2R)-3-Sulfolactate + NAD+ <=> 3-Sulfopyruvate + NADH + H+ (R07136, EC 1.1.1.37). Catalysed by malate dehydrogenase: BRCON_1620.
L-Aspartate <=> 4-Phospho-L-aspartate. ATP + L-Aspartate <=> ADP + 4-Phospho-L-aspartate (R00480, EC 2.7.2.4). Catalysed by aspartate kinase: BRCON_0495.
4-Phospho-L-aspartate <=> L-Aspartate 4-semialdehyde. L-Aspartate 4-semialdehyde + Orthophosphate + NADP+ <=> 4-Phospho-L-aspartate + NADPH + H+ (R02291, EC 1.2.1.11). Catalysed by aspartate-semialdehyde dehydrogenase: BRCON_1551.
D-Fructose 6-phosphate <=> D-Fructose 1,6-bisphosphate. ATP + D-Fructose 6-phosphate <=> ADP + D-Fructose 1,6-bisphosphate (R00756, EC 2.7.1.11). Catalysed by 6-phosphofructokinase 1: BRCON_0878.
Oxaloacetate <=> Phosphoenolpyruvate. ATP + Oxaloacetate <=> ADP + Phosphoenolpyruvate + CO2 (R00341, EC 4.1.1.49). Catalysed by phosphoenolpyruvate carboxykinase (ATP): BRCON_0256.
Nitrite <=> Ammonia. Ammonia + 2 H2O + 6 Oxidized ferredoxin <=> Nitrite + 6 Reduced ferredoxin + 6 H+ (R00790, EC 1.7.7.1). Catalysed by ferredoxin-nitrite reductase: BRCON_0685.
Nitrite <=> Ammonia. Ammonia + 2 H2O + 6 Ferricytochrome c <=> Nitrite + 6 Ferrocytochrome c + 6 H+ (R05712, EC 1.7.2.2). Catalysed by nitrite reductase (cytochrome c-552): BRCON_0120; cytochrome c nitrite reductase small subunit: BRCON_0119.
(Z)-But-2-ene-1,2,3-tricarboxylate <=> (2S,3R)-3-Hydroxybutane-1,2,3-tricarboxylate. (2S,3R)-3-Hydroxybutane-1,2,3-tricarboxylate <=> (Z)-But-2-ene-1,2,3-tricarboxylate + H2O (R04425, EC 4.2.1.99). Catalysed by aconitate hydratase A / 2-methylisocitrate dehydratase: BRCON_1664.
Glycolate <=> Glyoxylate. Glycolate + NAD+ <=> Glyoxylate + NADH + H+ (R00717, EC 1.1.1.26). Catalysed by glyoxylate reductase: BRCON_0154.
Pyruvate <=> Acetyl-CoA. Pyruvate + CoA + NAD+ <=> Acetyl-CoA + CO2 + NADH + H+ (R00209, EC 1.2.1.104). Catalysed by pyruvate dehydrogenase E1 component: BRCON_1481; dihydrolipoyl dehydrogenase: BRCON_1963; pyruvate dehydrogenase E2 component (dihydrolipoyllysine-residue acetyltransferase): BRCON_0716, BRCON_1480.
L-Glutamate <=> L-Glutamine. 2 L-Glutamate + 2 Oxidized ferredoxin <=> L-Glutamine + 2-Oxoglutarate + 2 Reduced ferredoxin + 2 H+ (R00021, EC 1.4.7.1). Catalysed by glutamate synthase (ferredoxin): BRCON_1495.
L-Glutamate <=> L-Glutamine. 2 L-Glutamate + NADP+ <=> L-Glutamine + 2-Oxoglutarate + NADPH + H+ (R00114, EC 1.4.1.13). Catalysed by glutamate synthase (NADPH) small chain: BRCON_0997, BRCON_1782.
L-Glutamate <=> 2-Oxoglutarate. L-Glutamate + NAD+ + H2O <=> 2-Oxoglutarate + Ammonia + NADH + H+ (R00243, EC 1.4.1.3). Catalysed by glutamate dehydrogenase (NAD(P)+): BRCON_2002.
2-Oxoglutarate <=> Succinyl-CoA. 2-Oxoglutarate + CoA + NAD+ <=> Succinyl-CoA + CO2 + NADH + H+ (R08549, EC 1.2.1.105). Catalysed by 2-oxoglutarate dehydrogenase E1 component: BRCON_2273; dihydrolipoyl dehydrogenase: BRCON_1963; 2-oxoglutarate dehydrogenase E2 component (dihydrolipoamide succinyltransferase): BRCON_2270.
4-Aminobutanoate <=> Succinate semialdehyde. 4-Aminobutanoate + 2-Oxoglutarate <=> Succinate semialdehyde + L-Glutamate (R01648, EC 2.6.1.19). Catalysed by 4-aminobutyrate aminotransferase: BRCON_1132.
L-Glutamate <=> L-Glutamyl-tRNA(Glu). tRNA(Glu) + L-Glutamate + ATP <=> L-Glutamyl-tRNA(Glu) + Diphosphate + AMP (R05578, EC 6.1.1.17). Catalysed by glutamyl-tRNA synthetase: BRCON_1837.
L-Glutamyl-tRNA(Glu) <=> (S)-4-Amino-5-oxopentanoate. L-Glutamyl-tRNA(Glu) + NADPH + H+ <=> (S)-4-Amino-5-oxopentanoate + tRNA(Glu) + NADP+ (R04109, EC 1.2.1.70). Catalysed by glutamyl-tRNA reductase: BRCON_2206.
(S)-4-Amino-5-oxopentanoate <=> 5-Aminolevulinate. 5-Aminolevulinate <=> (S)-4-Amino-5-oxopentanoate (R02272, EC 5.4.3.8). Catalysed by glutamate-1-semialdehyde 2,1-aminomutase: BRCON_0517.
5-Aminolevulinate <=> Porphobilinogen. 2 5-Aminolevulinate <=> Porphobilinogen + 2 H2O (R00036, EC 4.2.1.24). Catalysed by porphobilinogen synthase: BRCON_2435.
Porphobilinogen <=> Hydroxymethylbilane. 4 Porphobilinogen + H2O <=> Hydroxymethylbilane + 4 Ammonia (R00084, EC 2.5.1.61). Catalysed by hydroxymethylbilane synthase: BRCON_0158.
Hydroxymethylbilane <=> Uroporphyrinogen III. Hydroxymethylbilane <=> Uroporphyrinogen III + H2O (R03165, EC 4.2.1.75). Catalysed by uroporphyrinogen III methyltransferase / synthase: BRCON_0379.
Uroporphyrinogen III <=> Precorrin 2. 2 S-Adenosyl-L-methionine + Uroporphyrinogen III <=> 2 S-Adenosyl-L-homocysteine + Precorrin 2 (R03194, EC 2.1.1.107). Catalysed by uroporphyrinogen III methyltransferase / synthase: BRCON_0379.
Isocitrate <=> 2-Oxoglutarate. Isocitrate + NAD+ <=> 2-Oxoglutarate + CO2 + NADH + H+ (R00709, EC 1.1.1.41). Catalysed by isocitrate dehydrogenase (NAD+): BRCON_1423, BRCON_2081.
3-Phospho-D-glycerate <=> 3-Phosphonooxypyruvate. 3-Phospho-D-glycerate + NAD+ <=> 3-Phosphonooxypyruvate + NADH + H+ (R01513, EC 1.1.1.95). Catalysed by D-3-phosphoglycerate dehydrogenase / 2-oxoglutarate reductase: BRCON_0541.
D-Fructose 6-phosphate <=> D-Fructose 1,6-bisphosphate. Diphosphate + D-Fructose 6-phosphate <=> Orthophosphate + D-Fructose 1,6-bisphosphate (R00764, EC 2.7.1.90). Catalysed by diphosphate-dependent phosphofructokinase: BRCON_0877.
D-Ribose 5-phosphate <=> 5-Phospho-alpha-D-ribose 1-diphosphate. ATP + D-Ribose 5-phosphate <=> AMP + 5-Phospho-alpha-D-ribose 1-diphosphate (R01049, EC 2.7.6.1). Catalysed by ribose-phosphate pyrophosphokinase: BRCON_0698.
D-Lysine <=> 6-Amino-2-oxohexanoate. D-Lysine + 2-Oxo acid <=> 6-Amino-2-oxohexanoate + D-Amino acid (R02851, EC 2.6.1.21). Catalysed by D-alanine transaminase: BRCON_2442.
L-Serine <=> O-Acetyl-L-serine. L-Serine + Acetyl-CoA <=> O-Acetyl-L-serine + CoA (R00586, EC 2.3.1.30). Catalysed by serine O-acetyltransferase: BRCON_1483.
Hydrogen sulfide + O-Acetyl-L-serine <=> Acetate + L-Cysteine. O-Acetyl-L-serine + Hydrogen sulfide <=> L-Cysteine + Acetate (R00897, EC 2.5.1.47). Catalysed by cysteine synthase: BRCON_0420.
L-Serine <=> 5,10-Methylenetetrahydromethanopterin. L-Serine + 5,6,7,8-Tetrahydromethanopterin <=> 5,10-Methylenetetrahydromethanopterin + Glycine + H2O (R09099, EC 2.1.2.1). Catalysed by glycine hydroxymethyltransferase: BRCON_0792.
2-Phospho-D-glycerate <=> 3-Phospho-D-glycerate (R01518, EC 5.4.2.11). Catalysed by 2,3-bisphosphoglycerate-dependent phosphoglycerate mutase: BRCON_1912.
alpha-D-Glucose 6-phosphate <=> beta-D-Fructose 6-phosphate (R02740, EC 5.3.1.9). Catalysed by transaldolase / glucose-6-phosphate isomerase: BRCON_1022.
4-Hydroxybenzoate <=> Phenol. 4-Hydroxybenzoate <=> Phenol + CO2 (R01238, EC 4.1.1.61). Catalysed by flavin prenyltransferase: BRCON_0377.
L-Aspartate 4-semialdehyde <=> (2S,4S)-4-Hydroxy-2,3,4,5-tetrahydrodipicolinate. L-Aspartate 4-semialdehyde + Pyruvate <=> (2S,4S)-4-Hydroxy-2,3,4,5-tetrahydrodipicolinate + H2O (R10147, EC 4.3.3.7). Catalysed by 4-hydroxy-tetrahydrodipicolinate synthase: BRCON_0048.
Ammonia <=> L-Glutamine. ATP + L-Glutamate + Ammonia <=> ADP + Orthophosphate + L-Glutamine (R00253, EC 6.3.1.2). Catalysed by glutamine synthetase: BRCON_2657.
3'-Phosphoadenylyl sulfate <=> Adenylyl sulfate. 3'-Phosphoadenylyl sulfate + H2O <=> Adenylyl sulfate + Orthophosphate (R00508, EC 3.1.3.7). Catalysed by bifunctional oligoribonuclease and PAP phosphatase NrnA: BRCON_2001.
O-Succinyl-L-homoserine + Hydrogen sulfide <=> L-Homocysteine + Succinate (R01288, EC 2.5.1.48). Catalysed by cystathionine gamma-synthase: BRCON_1287.
Carbamoyl phosphate <=> Ammonia + CO2. ATP + Ammonia + HCO3- <=> ADP + Carbamoyl phosphate + H2O (R00150, EC 2.7.2.2). Catalysed by carbamate kinase: BRCON_2401.
UDP-glucose <=> UDP-glucuronate. UDP-glucose + H2O + 2 NAD+ <=> UDP-glucuronate + 2 NADH + 2 H+ (R00286, EC 1.1.1.22). Catalysed by UDPglucose 6-dehydrogenase: BRCON_1852.
Ethanol <=> Acetaldehyde. Ethanol + NADP+ <=> Acetaldehyde + NADPH + H+ (R00746, EC 1.1.1.2). Catalysed by alcohol/geraniol dehydrogenase (NADP+): BRCON_0024.
Ethanol <=> Acetaldehyde. Ethanol + NAD+ <=> Acetaldehyde + NADH + H+ (R00754, EC 1.1.1.1). Catalysed by alcohol dehydrogenase, propanol-preferring: BRCON_0082.
D-Fructose 1-phosphate <=> Glycerone phosphate. D-Fructose 1-phosphate <=> Glycerone phosphate + D-Glyceraldehyde (R02568, EC 4.1.2.13). Catalysed by fructose-bisphosphate aldolase, class II: BRCON_1954.
D-Glucono-1,5-lactone <=> D-Gluconic acid. D-Glucono-1,5-lactone + H2O <=> D-Gluconic acid (R01519, EC 3.1.1.17). Catalysed by gluconolactonase: BRCON_0742.
beta-D-Glucose <=> beta-D-Glucose 6-phosphate. ATP + beta-D-Glucose <=> ADP + beta-D-Glucose 6-phosphate (R01600, EC 2.7.1.2). Catalysed by glucokinase: BRCON_2683.
alpha-D-Glucose <=> alpha-D-Glucose 6-phosphate. ATP + alpha-D-Glucose <=> ADP + alpha-D-Glucose 6-phosphate (R01786, EC 2.7.1.2). Catalysed by glucokinase: BRCON_2683.
D-Glucose 1-phosphate <=> alpha-D-Glucose 6-phosphate (R00959, EC 5.4.2.2). Catalysed by phosphoglucomutase: BRCON_0068.
Benzoyl phosphate <=> Benzoate. Benzoyl phosphate + H2O <=> Benzoate + Orthophosphate (R01421, EC 3.6.1.7). Catalysed by acylphosphatase: BRCON_1729.
Pyridoxamine <=> Pyridoxal. Pyridoxamine + H2O + Oxygen <=> Pyridoxal + Ammonia + Hydrogen peroxide (R01710, EC 1.4.3.5). Catalysed by pyridoxamine 5'-phosphate oxidase: BRCON_0295.
Pyridoxine <=> Pyridoxal. Pyridoxine + Oxygen <=> Pyridoxal + Hydrogen peroxide (R01711, EC 1.4.3.5). Catalysed by pyridoxamine 5'-phosphate oxidase: BRCON_0295.
L-Homoserine <=> O-Phospho-L-homoserine. ATP + L-Homoserine <=> ADP + O-Phospho-L-homoserine (R01771, EC 2.7.1.39). Catalysed by homoserine kinase: BRCON_0699.
O-Phospho-L-homoserine <=> L-Threonine. O-Phospho-L-homoserine + H2O <=> L-Threonine + Orthophosphate (R01466, EC 4.2.3.1). Catalysed by threonine synthase: BRCON_0646, BRCON_1195, BRCON_1689, BRCON_2195.
L-Homoserine <=> L-Aspartate 4-semialdehyde. L-Homoserine + NAD+ <=> L-Aspartate 4-semialdehyde + NADH + H+ (R01773, EC 1.1.1.3). Catalysed by homoserine dehydrogenase: BRCON_1834.
L-Homoserine <=> L-Aspartate 4-semialdehyde. L-Homoserine + NADP+ <=> L-Aspartate 4-semialdehyde + NADPH + H+ (R01775, EC 1.1.1.3). Catalysed by homoserine dehydrogenase: BRCON_1834.
L-Homoserine <=> O-Succinyl-L-homoserine. Succinyl-CoA + L-Homoserine <=> CoA + O-Succinyl-L-homoserine (R01777, EC 2.3.1.46). Catalysed by homoserine O-acetyltransferase/O-succinyltransferase: BRCON_0173.
2,4-Diketo-3-deoxy-L-fuconate <=> (S)-Lactate. 2,4-Diketo-3-deoxy-L-fuconate + H2O <=> (S)-Lactate + Pyruvate (R10691, EC 3.7.1.26). Catalysed by 2,4-didehydro-3-deoxy-L-rhamnonate hydrolase: BRCON_1334.
epsilon-Caprolactone <=> 6-Hydroxyhexanoic acid. epsilon-Caprolactone + H2O <=> 6-Hydroxyhexanoic acid (R03751, EC 3.1.1.17). Catalysed by gluconolactonase: BRCON_0742.
N-Succinyl-LL-2,6-diaminoheptanedioate <=> LL-2,6-Diaminoheptanedioate. N-Succinyl-LL-2,6-diaminoheptanedioate + H2O <=> Succinate + LL-2,6-Diaminoheptanedioate (R02734, EC 3.5.1.18). Catalysed by succinyl-diaminopimelate desuccinylase: BRCON_2458.
LL-2,6-Diaminoheptanedioate <=> meso-2,6-Diaminoheptanedioate (R02735, EC 5.1.1.7). Catalysed by diaminopimelate epimerase: BRCON_1067.
meso-2,6-Diaminoheptanedioate <=> L-Lysine. meso-2,6-Diaminoheptanedioate <=> L-Lysine + CO2 (R00451, EC 4.1.1.20). Catalysed by diaminopimelate decarboxylase: BRCON_1929.
L-Fuculose 1-phosphate <=> (S)-Lactaldehyde + Glycerone phosphate. L-Fuculose 1-phosphate <=> Glycerone phosphate + (S)-Lactaldehyde (R02262, EC 4.1.2.17). Catalysed by L-fuculose-phosphate aldolase: BRCON_1621.
D-Fructose <=> D-Fructose 1-phosphate. Protein N(pi)-phospho-L-histidine + D-Fructose <=> Protein histidine + D-Fructose 1-phosphate (R03232, EC 2.7.1.202). Catalysed by fructose PTS system EIIA component: BRCON_0026.
D-Allose 6-phosphate <=> D-Allulose 6-phosphate (R09030, EC 5.3.1.6). Catalysed by ribose 5-phosphate isomerase B: BRCON_0791, BRCON_2839.
Geraniol <=> Geranial. Geraniol + NADP+ <=> Geranial + NADPH + H+ (R03581, EC 1.1.1.183). Catalysed by alcohol/geraniol dehydrogenase (NADP+): BRCON_0024.
2,3,4,5-Tetrahydrodipicolinate <=> (2S,4S)-4-Hydroxy-2,3,4,5-tetrahydrodipicolinate. 2,3,4,5-Tetrahydrodipicolinate + NAD+ + H2O <=> (2S,4S)-4-Hydroxy-2,3,4,5-tetrahydrodipicolinate + NADH + H+ (R04198, EC 1.17.1.8). Catalysed by 4-hydroxy-tetrahydrodipicolinate reductase: BRCON_0502.
2,3,4,5-Tetrahydrodipicolinate <=> (2S,4S)-4-Hydroxy-2,3,4,5-tetrahydrodipicolinate. 2,3,4,5-Tetrahydrodipicolinate + NADP+ + H2O <=> (2S,4S)-4-Hydroxy-2,3,4,5-tetrahydrodipicolinate + NADPH + H+ (R04199, EC 1.17.1.8). Catalysed by 4-hydroxy-tetrahydrodipicolinate reductase: BRCON_0502.
N-Succinyl-LL-2,6-diaminoheptanedioate <=> N-Succinyl-2-L-amino-6-oxoheptanedioate. N-Succinyl-LL-2,6-diaminoheptanedioate + 2-Oxoglutarate <=> N-Succinyl-2-L-amino-6-oxoheptanedioate + L-Glutamate (R04475, EC 2.6.1.17). Catalysed by acetylornithine/N-succinyldiaminopimelate aminotransferase: BRCON_1984.
trans-3-Chloro-2-propene-1-ol <=> trans-3-Chloroallyl aldehyde. trans-3-Chloro-2-propene-1-ol + NAD+ <=> trans-3-Chloroallyl aldehyde + NADH + H+ (R05233, EC 1.1.1.1). Catalysed by alcohol dehydrogenase, propanol-preferring: BRCON_0082.
cis-3-Chloro-2-propene-1-ol <=> cis-3-Chloroallyl aldehyde. cis-3-Chloro-2-propene-1-ol + NAD+ <=> cis-3-Chloroallyl aldehyde + NADH + H+ (R05234, EC 1.1.1.1). Catalysed by alcohol dehydrogenase, propanol-preferring: BRCON_0082.
1-Hydroxymethylnaphthalene <=> 1-Naphthaldehyde. 1-Hydroxymethylnaphthalene + NAD+ <=> 1-Naphthaldehyde + NADH + H+ (R06917, EC 1.1.1.1). Catalysed by alcohol dehydrogenase, propanol-preferring: BRCON_0082.
(2-Naphthyl)methanol <=> 2-Naphthaldehyde. (2-Naphthyl)methanol + NAD+ <=> 2-Naphthaldehyde + NADH + H+ (R06927, EC 1.1.1.1). Catalysed by alcohol dehydrogenase, propanol-preferring: BRCON_0082.
Nerol <=> cis-Citral. Nerol + NADP+ <=> cis-Citral + NADPH + H+ (R08083, EC 1.1.1.183). Catalysed by alcohol/geraniol dehydrogenase (NADP+): BRCON_0024.

Name of this pathway: Microbial metabolism in diverse environments - Candidatus Sumerlaea chitinivorans
KEGG pathway schv01120
Class: Pathway map

[Modules complete in this genome]
Pentose phosphate pathway, non-oxidative phase, fructose-6P => ribose-5P (M00007)
Phosphate acetyltransferase-acetate kinase pathway, acetyl-CoA => acetate (M00579)
CAM (Crassulacean acid metabolism), dark (M00168)
CAM (Crassulacean acid metabolism), light (M00169)
